Cysteine and methionine metabolism in Lactobacillus apis
Subsystem of Lactobacillus apis strain LMG 26964 (Tjmoutinho/Lactobacillus), a genome-scale metabolic model of Lactobacillus apis. It holds 4 reactions and 5 genes.
The model file names no subsystems; reactions are grouped by the subsystem or pathway that their identifiers have in BiGG, VMH, KEGG or MetaCyc, so a group may be only a fragment of its pathway.

reaction | equation | compartment | EC | gene rule | PMID
Methylthioadenosine methylthioribohydrolase | H2O + 5-Methylthioadenosine <-> Adenine + 5-Methylthio-D-ribose | cytosol | 3.2.2.16, 3.2.2.9 | 303541_._6_._peg_._334 and 303541_._6_._peg_._334 | -
S-Adenosyl-L-homocysteine homocysteinylribohydrolase | H2O + S-Adenosyl-homocysteine <-> Adenine + S-Ribosylhomocysteine | cytosol | 3.2.2.9 | 303541_._6_._peg_._334 and 303541_._6_._peg_._334 | -
ATP:L-methionine S-adenosyltransferase | H2O + ATP + L-Methionine -> Phosphate + PPi + S-Adenosyl-L-methionine + H+ | cytosol | 2.5.1.6 | 303541_._6_._peg_._745 | -
3-Mercaptolactate:NAD+ oxidoreductase | NAD + 3-Mercaptolactate <-> NADH + H+ + Mercaptopyruvate | cytosol | 1.1.1.27 | 303541_._6_._peg_._1238 or 303541_._6_._peg_._499 or 303541_._6_._peg_._758 | -